Recon3_3 (opencobra/COBRA.papers): Valine, leucine, and isoleucine metabolism
Organism: Homo sapiens
49 reactions and 45 genes.
The model file names no subsystems; reactions are grouped by the subsystem or pathway that their identifiers have in BiGG, VMH, KEGG or MetaCyc, so a group may be only a fragment of its pathway.

1. Methylmalonyl Coenzyme A Decarboxylase, Peroxisomal (MMCDp), EC 4.1.1.9
   H+ + (S)-Methylmalonyl Coenzyme A → CO2 + Propanoyl Coenzyme A  (peroxisome)
   Genes: MLYCD
   Evidence: PMID 12123667, 12955715
   Note: JLR peroxisomal isoform - NCD

2. 2-Oxoisovalerate Dehydrogenase (Acylating (OIVD2m), EC 1.2.1.25
   NAD+ + CoA + 3-Methyl-2-Oxobutanoate → NADH + CO2 + Isobutyryl Coenzyme A  (mitochondrion)
   Genes: (DBT) and (BCKDHB and BCKDHA) and (DLD) or (DBT) and (DLD) and (BCKDHB and BCKDHA)
   Evidence: PMID 1429740, 2914958

3. Acyl Coenzyme A Dehydrogenase (Isobutyryl Coenzyme A), Mitochondrial (ACOAD9m), EC 1.3.99.12
   FAD + Isobutyryl Coenzyme A → FADH2 + 2-Methylprop-2-Enoyl Coenzyme A  (mitochondrion)
   Genes: ACADM or ACAD8
   Evidence: PMID 11013134

4. 3-Hydroxyacyl Coenzyme A Dehydratase (3-Hydroxyisobutyryl Coenzyme A), Mitochondrial (ECOAH12m), EC 4.2.1.17
   H2O + 2-Methylprop-2-Enoyl Coenzyme A ⇌ (S)-3-Hydroxyisobutyryl Coenzyme A  (mitochondrion)
   Genes: ECHS1 or (HADHA and HADHB)
   Evidence: PMID 9073515
   Note: MM. based on assigned short chain enoyl-CoA hydratase activity

5. 3-Hydroxyisobutyryl Coenzyme A Hydrolase, Mitochondrial (3HBCOAHLm), EC 3.1.2.4
   H2O + (S)-3-Hydroxyisobutyryl Coenzyme A → H+ + CoA + 3-Hydroxy-2-Methylpropanoate  (mitochondrion)
   Evidence: PMID 8824301

6. 3-Hydroxyisobutyrate Dehydrogenase, Mitochondrial (HIBDm), EC 1.1.1.31
   NAD+ + 3-Hydroxy-2-Methylpropanoate ⇌ H+ + NADH + 2-Methyl-3-Oxopropanoate  (mitochondrion)
   Genes: HIBADH
   Evidence: PMID 7527207

7. L-3-Aminoisobutyrate Transaminase, Mitochondrial (3AIBTm), EC 2.6.19.4
   2-Methyl-3-Oxopropanoate + L-Glutamate ⇌ 2-Oxoglutarate + (S)-3-Aminoisobutyric Acid  (mitochondrion)
   Genes: ABAT or ABAT

8. Isoleucine Transaminase, Mitochondrial (ILETAm), EC 2.6.1.42
   2-Oxoglutarate + L-Isoleucine ⇌ L-Glutamate + 3-Methyl-2-Oxopentanoate  (mitochondrion)
   Genes: BCAT2
   Evidence: PMID 6933702, 9165094

9. 2-Oxoisovalerate Dehydrogenase (Acylating (OIVD3m), EC 1.2.1, 1.2.1.25
   NAD+ + CoA + 3-Methyl-2-Oxopentanoate → NADH + CO2 + 2-Methylbutanoyl Coenzyme A  (mitochondrion)
   Genes: (DBT) and (BCKDHB and BCKDHA) and (DLD) or (DBT) and (DLD) and (BCKDHB and BCKDHA)
   Evidence: PMID 1429740, 2914958

10. Acyl Coenzyme A Dehydrogenase (2-Methylbutanoyl Coenzyme A), Mitochondrial (ACOAD10m), EC 1.3.99.12
   2-Methylbutanoyl Coenzyme A + FAD → 2-Methylcrotonoyl Coenzyme A + FADH2  (mitochondrion)
   Genes: ACADSB or ACADM
   Evidence: PMID 11013134

11. 2-Methylprop-2-Enoyl Coenzyme A (2-Methylbut-2-Enoyl Coenzyme A), Mitochondrial (ECOAH9m), EC 4.2.1.17
   H2O + 2-Methylcrotonoyl Coenzyme A ⇌ (2S,3S)-3-Hydroxy-2-Methylbutanoyl Coenzyme A  (mitochondrion)
   Genes: ECHS1 or (HADHA and HADHB)
   Evidence: PMID 9073515
   Note: MM. based on assigned short chain enoyl-CoA hydratase activity

12. 3-Hydroxyacyl Coenzyme A Dehydrogenase (2-Methylacetoacetyl Coenzyme A), Mitochondrial (HACD9m), EC 1.1.1.35
   NAD+ + (2S,3S)-3-Hydroxy-2-Methylbutanoyl Coenzyme A ⇌ H+ + NADH + 2-Methylacetoacetyl Coenzyme A  (mitochondrion)
   Genes: HSD17B10 or EHHADH or HADH
   Evidence: PMID 12872843
   Note: MM. inborn deficiency enzyme causes accumulation of substrate 3-hydroxy-2-methylbutyric acid

13. Acetyl Coenzyme A C-Acetyltransferase, Mitochondrial (ACACT10m), EC 2.3.1.9
   CoA + 2-Methylacetoacetyl Coenzyme A ⇌ Acetyl Coenzyme A + Propanoyl Coenzyme A  (mitochondrion)
   Genes: ACAT1 or HADHB or ACAA2
   Evidence: PMID 676035
   Note: MM. 2-Methyl-3-acetoacetyl-CoA excreted into urine for patients with disease deficiency

14. Acetylation of Isoleucine (ACILEm)
   Acetyl Coenzyme A + L-Isoleucine → H+ + CoA + Acetyl Isoleucine (Chemspider Id: 9964364)  (mitochondrion)
   Evidence: PMID 24816252
   Note: metabolome data: actyl-threonine in blood. Similar activity as EC 2.3.1.1 - amino-acid N-acetyltransferase, localization in mitochondrial. One proton added to product side for mass and charge balance.

15. Acetylation of Leucine (ACLEUm)
   Acetyl Coenzyme A + L-Leucine → H+ + CoA + N-Acetylleucine  (mitochondrion)
   Evidence: PMID 24816252
   Note: metabolome data: actyl-threonine in blood. Similar activity as EC 2.3.1.1 - amino-acid N-acetyltransferase, localization in mitochondrial. One proton added to product side for mass and charge balance.

16. Propionyl Coenzyme A Carboxylase, Mitochondrial (PPCOACm), EC 6.4.1.3
   Propanoyl Coenzyme A + ATP + Bicarbonate → H+ + ADP + Orthophosphate + (S)-Methylmalonyl Coenzyme A  (mitochondrion)
   Genes: PCCB and PCCA
   Evidence: PMID 3460076, 8188292

17. Methylmalonyl Coenzyme A Decarboxylase, Mitochondrial (MMCDm), EC 4.1.1.9
   H+ + (S)-Methylmalonyl Coenzyme A → CO2 + Propanoyl Coenzyme A  (mitochondrion)
   Genes: MLYCD
   Evidence: PMID 12123667, 12955715
   Note: JLR mitochondrial isoform - NCD

18. Methylmalonyl Coenzyme A Epimerase/Racemase (MMEm), EC 5.1.99.1
   (R)-Methylmalonyl Coenzyme A ⇌ (S)-Methylmalonyl Coenzyme A  (mitochondrion)
   Genes: MCEE
   Evidence: PMID 11481338

19. (S)-Methylmalonyl Coenzyme A Hydrolase (r0571), EC 3.1.2.17
   H2O + (S)-Methylmalonyl Coenzyme A ⇌ H+ + CoA + Methylmalonate  (mitochondrion)
   Evidence: PMID 3071714, 6885824

20. (S)-Methylmalonate Semialdehyde:NAD+ Oxidoreductase Valine, Leucine And Isoleucine Degradation (r0643), EC 1.2.1.3
   H2O + NAD+ + 2-Methyl-3-Oxopropanoate ⇌ 2 H+ + NADH + Methylmalonate  (mitochondrion)
   Genes: ALDH3A2 or ALDH2 or ALDH1B1 or ALDH9A1 or ALDH7A1
   Evidence: PMID 10947204, 10989432, 1527093, 16683190, 8120000, 8155713, 8634152, 9787093

21. Formation of 2-Methyl-3-Hydroxy-Butyrate (2M3HBUc)
   H2O + (2S,3S)-3-Hydroxy-2-Methylbutanoyl Coenzyme A → H+ + CoA + 2-Methyl-3-Hydroxy-Butyrate  (mitochondrion)
   Evidence: PMID 10755375, 1861461, 8487503
   Note: The formation of the normal urinary metabolite 3-hydroxy-2-methylbutanoic acid (HMBA), excreted in abnormally high amounts in beta-ketothiolase deficiency, is not absolutely clarified. Metabolic pathways involving this metabolite are isoleucine catabolism, as well as presumably beta-oxidation of fatty acids and ketogenesis. The latter two pathways are distinguishable in their enantioselectivity. Enantioselective analysis gives further information on interfering metabolic pathways and the selectivity of the enzyme(s) forming HMBA. Different ratios of the stereoisomers of HMBA in control urine s

22. (S)-2-Methylbutanoyl Coenzyme A:Acceptor 2, 3-Oxidoreductase Valine, Leucine And Isoleucine Degradation (r0603), EC 1.3.99.12
   2-Methylbutanoyl Coenzyme A + Ubiquinone-10 ⇌ 2-Methylcrotonoyl Coenzyme A + Ubiquinol-10  (mitochondrion)
   Genes: (ACADM and ACADSB) or (ACADSB and ACADS)
   Evidence: PMID 6401712

23. Methylcrotonoyl Coenzyme A Carboxylase (RE2453M), EC 6.4.1.4
   ATP + Bicarbonate + 2-Methylcrotonoyl Coenzyme A ⇌ H+ + ADP + Orthophosphate + 2-Methylglutaconyl Coenzyme A  (mitochondrion)
   Genes: MCCC1 or MCCC2
   Evidence: PMID 7059658

24. Methylcrotonoyl Coenzyme A Carboxylase (RE2454M), EC 6.4.1.4
   H2O + 2-Methylglutaconyl Coenzyme A ⇌ H+ + CoA + 2-Methylglutaconic Acid  (mitochondrion)
   Genes: MCCC1 or MCCC2
   Evidence: PMID 7059658

25. Leucine Transaminase, Mitochondrial (LEUTAm), EC 2.6.1.6
   2-Oxoglutarate + L-Leucine ⇌ L-Glutamate + 4-Methyl-2-Oxopentanoate  (mitochondrion)
   Genes: BCAT2
   Evidence: PMID 6933702, 9165094

26. 2-Oxoisovalerate Dehydrogenase (Acylating (OIVD1m), EC 1.2.1, 1.2.1.25
   NAD+ + CoA + 4-Methyl-2-Oxopentanoate → NADH + CO2 + Isovaleryl Coenzyme A  (mitochondrion)
   Genes: (DBT) and (BCKDHB and BCKDHA) and (DLD) or (DBT) and (DLD) and (BCKDHB and BCKDHA)
   Evidence: PMID 1429740, 2914958

27. Acyl Coenzyme A Dehydrogenase (Isovaleryl Coenzyme A), Mitochondrial (ACOAD8m), EC 1.3.99.10
   FAD + Isovaleryl Coenzyme A → FADH2 + 3-Methylbut-2-Enoyl Coenzyme A  (mitochondrion)
   Genes: IVD
   Evidence: PMID 9214289

28. Methylcrotonoyl Coenzyme A Carboxylase, Mitochondrial (MCCCrm), EC 6.4.1.4
   ATP + Bicarbonate + 3-Methylbut-2-Enoyl Coenzyme A ⇌ H+ + ADP + Orthophosphate + Trans-3-Methylglutaconyl Coenzyme A  (mitochondrion)
   Genes: MCCC1 and MCCC2
   Evidence: PMID 11181649, 11406611

29. Methylglutaconyl Coenzyme A Hydratase (Reversible), Mitochondrial (MGCHrm), EC 4.2.1.18
   H2O + Trans-3-Methylglutaconyl Coenzyme A ⇌ Hydroxymethylglutaryl Coenzyme A  (mitochondrion)
   Genes: AUH
   Evidence: PMID 12434311, 3082934

30. Formation of 3-Methyl-Glutaconate (3MGLUTACc)
   H2O + Trans-3-Methylglutaconyl Coenzyme A → H+ + CoA + 3-Methyl-Glutaconate  (mitochondrion)
   Evidence: PMID 7603789
   Note: The branched-chain organic acid, 3-methylglutaconic acid, is an intermediate (as the CoA thioester) in the leucine degradative pathway as well as the mevalonate shunt, a pathway that links isoprenoid metabolism with mitochondrial acetyl-CoA metabolism. Because the majority of patients with abnormal 3-methylglutaconic aciduria or acidemia appear to have normal leucine metabolism, we have speculated that some patients with 3-methylglutaconic aciduria may have defects of polyisoprenoid or sterol biosynthesis leading to overflow of isoprenoid precursors to 3-methylglutaconate via the mevalonate sh

31. 3-Methylbutanoyl Coenzyme A: (Acceptor) 2, 3-Oxidoreductase Valine, Leucine And Isoleucine Degradation (r0655), EC 1.3.99.10
   Isovaleryl Coenzyme A + Ubiquinone-10 ⇌ 3-Methylbut-2-Enoyl Coenzyme A + Ubiquinol-10  (mitochondrion)
   Genes: ACADM or IVD
   Evidence: PMID 3597357, 9214289

32. Methylmalonate-Semialdehyde Dehydrogenase (MMSAD1m), EC 1.2.1.27
   NAD+ + CoA + 2-Methyl-3-Oxopropanoate → NADH + CO2 + Propanoyl Coenzyme A  (mitochondrion)
   Genes: ALDH6A1
   Evidence: PMID 10947204, 1527093
   Note: TV Also converts propanal to propanoyl-CoA

33. Malonate-Semialdehyde Dehydrogenase (Acetylating), Mitochondrial (MMTSADm), EC 1.2.1.18
   NAD+ + CoA + 2-Methyl-3-Oxopropanoate → H+ + NADH + (R)-Methylmalonyl Coenzyme A  (mitochondrion)
   Evidence: PMID 1527093
   Note: MM. biochemical activity measured in rat, sequence similarity found in human

34. Methylmalonyl Coenzyme A Mutase (MMMm), EC 5.4.99.2
   (R)-Methylmalonyl Coenzyme A ⇌ Succinyl Coenzyme A  (mitochondrion)
   Genes: MMUT
   Evidence: PMID 8990001

35. 3-Oxoacid Coa-Transferase (OCOAT1m), EC 2.8.3.5
   Acetoacetate + Succinyl Coenzyme A → Acetoacetyl Coenzyme A + Succinate  (mitochondrion)
   Genes: OXCT1 or OXCT2
   Evidence: PMID 10964512, 11756565

36. (S)-3-Hydroxyisobutyryl Coenzyme A Hydro-Lyase Valine, Leucine And Isoleucine Degradation (r0669), EC 4.2.1.17
   H2O + 2-Methylprop-2-Enoyl Coenzyme A → 3-Hydroxyisobutyryl Coenzyme A  (mitochondrion)
   Genes: HADHA and EHHADH and ECHS1
   Evidence: PMID 10671535, 12467702

37. 2-Methylpropanoyl Coenzyme A:Oxygen 2, 3-Oxidoreductase Valine, Leucine And Isoleucine Degradation (r0560), EC 1.3.99.2
   Isobutyryl Coenzyme A + Ubiquinone-10 → 2-Methylprop-2-Enoyl Coenzyme A + Ubiquinol-10  (mitochondrion)
   Genes: ACADS
   Evidence: PMID 12855692, 3597357, 6401712, 6874697

38. RE2292 (RE2292C), EC 1.1.1, 1.1.1.345
   NAD+ + (R)-2-Hydroxy-4-Methylpentanoate ⇌ H+ + NADH + 4-Methyl-2-Oxopentanoate  (cytosol)
   Evidence: PMID 6434570, 6688766

39. RE1266 (RE1266C), EC 1.13.11
   Oxygen + 4-Methyl-2-Oxopentanoate → H+ + CO2 + Beta-Hydroxy-Beta-Methylbutyrate  (cytosol)
   Evidence: PMID 11027593

40. Leucine Transaminase (LEUTA), EC 2.6.1.6
   2-Oxoglutarate + L-Leucine ⇌ L-Glutamate + 4-Methyl-2-Oxopentanoate  (cytosol)
   Genes: BCAT1
   Evidence: PMID 6933702, 9165094

41. Isoleucine Transaminase (ILETA), EC 2.6.1.42
   2-Oxoglutarate + L-Isoleucine ⇌ L-Glutamate + 3-Methyl-2-Oxopentanoate  (cytosol)
   Genes: BCAT1
   Evidence: PMID 6933702, 9165094

42. Formation of 2-Hydroxy-3-Methyl-Valerate (2H3MVc), EC 1.1.1.27
   H+ + NADH + 3-Methyl-2-Oxopentanoate ⇌ NAD+ + 2-Hydroxy-3-Methyl-Valerate  (cytosol)
   Genes: (LDHB and LDHA) or LDHAL6A or LDHC or LDHA or LDHC or UEVLD or LDHB or LDHAL6B
   Evidence: PMID 1429566
   Note: A common clinical finding in maple syrup urine disease (MSUD) is increased concentrations in plasma and urine of valine, leucine, and isoleucine and their branched chain 2-keto- and 2-hydroxy acid metabolites. This is the result of partial, intermittent, or complete loss of activity of one or more components making up the branched chain 2-ketoacid dehydrogenase (BCKD) complex. Restricted oxidative decarboxylation of 2-ketoisovaleric, 2-ketoisocaproic, and 2-keto-3-methylvaleric acids to isobutyryl-CoA, isovaleryl-CoA, and 2-methylbutyryl-CoA, respectively, causes the accumulation of these 2-ke

43. Valine Transaminase (VALTA), EC 2.6.1.42
   2-Oxoglutarate + L-Valine ⇌ L-Glutamate + 3-Methyl-2-Oxobutanoate  (cytosol)
   Genes: BCAT1
   Evidence: PMID 6933702, 9165094

44. Formation of 2-Hydroxy-Isovalerate (2HIVc), EC 1.1.1.27
   H+ + NADH + 3-Methyl-2-Oxobutanoate ⇌ NAD+ + 2-Hydroxy-Isovalerate  (cytosol)
   Genes: (LDHB and LDHA) or LDHAL6A or LDHC or LDHA or LDHC or UEVLD or LDHB or LDHAL6B
   Evidence: PMID 1429566
   Note: A common clinical finding in maple syrup urine disease (MSUD) is increased concentrations in plasma and urine of valine, leucine, and isoleucine and their branched chain 2-keto- and 2-hydroxy acid metabolites. This is the result of partial, intermittent, or complete loss of activity of one or more components making up the branched chain 2-ketoacid dehydrogenase (BCKD) complex. Restricted oxidative decarboxylation of 2-ketoisovaleric, 2-ketoisocaproic, and 2-keto-3-methylvaleric acids to isobutyryl-CoA, isovaleryl-CoA, and 2-methylbutyryl-CoA, respectively, causes the accumulation of these 2-ke

45. Glycine N-Acyltransferase, Phenylacetate (PHACGLYc), EC 2.3.1.13
   Glycine + Phenylacetyl Coenzyme A → H+ + CoA + Phenylacetylglycine  (cytosol)
   Evidence: PMID 15764292, 7492634, 21167146
   Note: Acyl glycines are produced through the action of glycine N-acyltransferase (EC 2.3.1.13) which is an enzyme that catalyzes the chemical reaction:. acyl-CoA + glycine < -- > CoA + N-acylglycine. Phenylacetylglycine or PAG is a glycine conjugate of phenylacetic acid. Phenylacetic acid may arise from exposure to styrene (plastic) or through the consumption of fruits and vegetables. Phenylacetic acid is used in some perfumes, possessing a honey-like odour in low concentrations, and is also used in penicillin G production. PAG is a putative biomarker of phospholipidosis. Urinary PAG is elevated in 

46. L-Threonine Deaminase (THRD_L), EC 4.3.1.19
   L-Threonine → Ammonium + 2-Oxobutanoate  (cytosol)
   Genes: SDS or SDSL
   Evidence: PMID 12361482
   Note: Previous EC number: 4.2.1.16. New EC number 4.3.1.19. Can't enter this....

47. Formation of 3-Hydroxy-3-Methyl-Glutarate (3H3MGLTc)
   H2O + Hydroxymethylglutaryl Coenzyme A → H+ + CoA + 3-Hydroxy-3-Methyl-Glutarate  (cytosol)
   Evidence: PMID 11755680, 20470824
   Note: 3-Hydroxy-3-methylglutaryl-CoA lyase deficiency is a rare autosomal recessive disorder with the cardinal manifestations of metabolic acidosis without ketonuria, hypoglycemia, and a characteristic pattern of elevated urinary organic acid metabolites, which include 3-hydroxy-3-methylglutaric, 3-methylglutaric, and 3-hydroxyisovaleric acids. Urinary levels of 3-methylcrotonylglycine may be increased. Dicarboxylic aciduria, hepatomegaly, and hyperammonemia may also be observed. Presenting clinical signs include irritability, lethargy, coma, and vomiting (summary by Gibson et al., 1988).

48. Formation of 3-Methyl-Glutarate (3MGLUTRc)
   H+ + NADPH + 3-Methyl-Glutaconate → NADP+ + 3-Methyl-Glutarate  (cytosol)
   Evidence: PMID 20882351, 21050883

49. Formation of 3-Hydroxy-Isovalerate (3HIVAcm)
   H2O + 3-Hydroxyisovaleryl Coenzyme A → H+ + CoA + 3-Hydroxyisovaleric Acid  (mitochondrion)
   Evidence: PMID 4684367, 7116632
   Note: 3-OH-isovalerate, another major metabolite, is derived through the action of a crtonase on 3-methyl-crotonyl-CoA and the subsequent hydrolysis of the CoA-ester. There is increased excretion of lactate, glutarate, 3-hydroxyisovalerate and 3-methylglutaconate during clinical episodes of propionic acidemia

Genes: ABAT, ACAT1, HADHB, ACAA2, ACADSB, ACADM, IVD, ACAD8, ECHS1, HADHA, HSD17B10, EHHADH, HADH, HIBADH, BCAT2, MCCC1, MCCC2, AUH, MLYCD, MCEE, MMUT, ALDH6A1, OXCT1, OXCT2, DBT, BCKDHB, BCKDHA, DLD, PCCB, PCCA, ACADS, ALDH3A2, ALDH2, ALDH1B1, ALDH9A1, ALDH7A1, BCAT1, SDS, SDSL, LDHB, LDHA, LDHAL6A, LDHC, UEVLD, LDHAL6B